One subsystem of recon2 (ImNotaGit/MTA), a genome-scale metabolic model of Homo sapiens: 6 reactions and 10 genes.

reaction | equation | compartment | EC | gene rule | PMID
lysosomal acid phosphorylase (CoA) | H2O + CoA -> phosphate + Dephospho-CoA | lysosome | 3.1.3.2 | ACP2 | 11923312, 11994049
phosphatase (pan4p) | H2O + Pantetheine 4'-phosphate -> phosphate + pantetheine | cytosol | 3.1.3.- | - | 11923312
Hydrolase Class ( RXN R02973) | H2O + pantetheine -> cysteaminium + (R)-Pantothenate | cytosol | 3.5.1.92 | (VNN1) and (VNN2) and (VNN3P) or (VNN1) and (VNN2) and (VNN3P) or (VNN1) and (VNN2) and (VNN3P) or (VNN1) and (VNN3P) and (VNN2) or (VNN2) and (VNN1) and (VNN3P) or (VNN1) and (VNN3P) and (VNN2) | 10567687, 11491533
ATP:pantothenate 4-phosphotransferase Pantothenate and CoA biosynthesis EC:2.7.1.33 | ATP + N-[(R)-pantothenoyl]-L-cysteinate <-> ADP + H+ + N-((R)-4-Phosphopantothenoyl)-L-cysteine | cytosol | 2.7.1.33 | (ACAA1) or (ACAA2) or (HADHB) or (MYO5B) | 10625688, 13630913, 15105273, 15659606, 16040613
ATP:pantothenate 4-phosphotransferase Pantothenate and CoA biosynthesis EC:2.7.1.33 | ATP + N-[(R)-pantothenoyl]-L-cysteinate <-> H+ + ADP + N-((R)-4-Phosphopantothenoyl)-L-cysteine | mitochondrion | 2.7.1.33 | (AI373818.1) or (CROT) | 10625688, 13630913, 15105273, 15659606, 16040613
Lysosomal Acid Phosphorylase (CoA) | H2O + CoA -> phosphate + Dephospho-CoA | extracellular space | - | - | -

Subsystem: CoA catabolism